Exchange/demand reaction in Streptococcus thermophilus CNRZ1066
Subsystem of AGORA2 Streptococcus thermophilus CNRZ1066, a genome-scale metabolic model of Streptococcus thermophilus CNRZ1066, version 2.01. It holds 137 reactions and 127 genes.

reaction | equation | compartment | EC | gene rule | PMID
Demand for ATP, Cytosolic | ATP + Water => ADP + proton + hydrogenphosphate | cytosol | - | - | -
DNA replication | => DNA replication | cytosol | - | STR_RS01700 and STR_RS05535 and (WP_011226852.1 or STR_RS01470) and STR_RS00010 and (STR_RS01465 or WP_011226851.1) and (STR_RS08210 or H0506_RS07990 [WP_002951905.1] or WP_011227579.1) and STR_RS03005 and STR_RS05660 and STR_RS04805 and STR_RS06715 and unknown gene and STR_RS02535 and STR_RS07285 and (dnaA [WP_002948584.1] or STR_RS00005) and STR_RS03665 and (WP_041827098.1 or WP_011227441.1 or STR_RS06965 or H0506_RS03845 [WP_011227096.1]) and (gyrB [WP_011226366.1] or H0506_RS06890 [WP_024703964.1] or WP_011226994.1 or STR_RS07120) and STR_RS05720 and STR_RS03000 and (topA [WP_011227156.1] or STR_RS04460) and STR_RS06125 and (STR_RS06045 or WP_011227324.1) and unknown gene | -
Protein biosynthesis | => Protein biosynthesis | cytosol | - | STR_RS09025 and STR_RS09240 and STR_RS00620 and (WP_041826998.1 or STR_RS02470) and STR_RS02380 and STR_RS02610 and STR_RS06105 and STR_RS08945 and (STR_RS08780 or STR_RS05045) and STR_RS09065 and STR_RS00320 and STR_RS08385 and STR_RS08380 and STR_RS09250 and STR_RS08990 and STR_RS06970 and STR_RS09045 and STR_RS08535 and STR_RS08980 and STR_RS00615 and STR_RS01730 and STR_RS09020 and STR_RS08205 and STR_RS09060 and STR_RS07250 and STR_RS09010 and STR_RS09055 and STR_RS08955 and STR_RS07650 and STR_RS09015 and STR_RS09375 and STR_RS02735 and STR_RS04045 and STR_RS09035 and STR_RS03760 and STR_RS02915 and STR_RS09460 and STR_RS09265 and STR_RS02605 and unknown gene and STR_RS02340 and STR_RS08960 and (STR_RS06120 or STR_RS06115) and STR_RS08525 and STR_RS09000 and STR_RS09075 and STR_RS08985 and STR_RS02190 and STR_RS09050 and STR_RS07655 and STR_RS09005 and STR_RS08995 and STR_RS09040 and STR_RS00990 and STR_RS09080 and STR_RS09190 and STR_RS00575 and STR_RS04120 and (STR_RS06710 or fmt [WP_002951411.1]) and STR_RS09360 and STR_RS08495 and STR_RS00525 and STR_RS05345 and STR_RS02740 and STR_RS01275 and STR_RS05340 and STR_RS05560 and STR_RS07645 and STR_RS09070 and unknown gene and STR_RS00055 and STR_RS03780 and STR_RS08215 and STR_RS03525 and STR_RS02185 and STR_RS09030 and STR_RS09270 | -
RNA transcription | => RNA transcription | cytosol | - | STR_RS08770 and STR_RS08765 and STR_RS08950 and (STR_RS08510 or rnpA [WP_002953528.1]) and (WP_011227440.1 or STR_RS06960) and STR_RS01790 and unknown genes and (rnc [WP_002951139.1] or STR_RS06130) and STR_RS06660 and STR_RS05460 and STR_RS05465 and STR_RS02220 | -
Boundary reactions, cytosol, leaves the system: 4-Hydroxy-benzyl alcohol; 5-deoxyribose; 5-Methylthio-D-ribose; glycolaldehyde; Hydroquinone; teichuronic acid (GlcA + GalNac, 45 repeating unit).
Boundary reactions, cytosol, both ways: 4,5-dihydroxy-2,3-pentanedione; Produced biomass; Peptidoglycan polymer (n-1 subunits).
Boundary reactions, extracellular space, both ways: meso-2,6-Diaminoheptanedioate; 4-Aminobutanoate; 4-Aminobenzoate; 5-Methyltetrahydrofolate; 7-Aminoclonazepam; chenodeoxycholate; Acetate; Acetaldehyde; N-acetyl-D-glucosamine; (R)-Acetoin; Adenine; Adenosylcobalamin; L-alanyl-L-aspartate; L-alanyl-L-glutamine; L-alanyl-L-glutamate; L-alanylglycine; L-alanyl-L-histidine; L-alanyl-L-leucine; L-alanyl-L-threonine; 7-Amino Nitrozepam; Arbutin; L-arginine; Biotin; benzoate; Benzamide; calcium(2+); Cadmium; cellobiose; L-cysteinylglycine; Chloramphenicol; Cholate; Chloride; Carbon dioxide; Co2+; Cu2+; L-cysteine; Clonazepam; deoxycholic acid; Gemcitabine; 2,2-Difluorodeoxyuridine; glycochenodeoxycholate; Ethanol; Fe2+; Fe3+; Folate; Formate; D-Fructose; D-Galactose; galactitol; D-Glucosamine; glycocholate; D-glucose; L-glutamine; L-glutamate; Glycine; Glycyl-L-asparagine; Glycyl-L-aspartate; glycine betaine; Gly-Cys; Glycyl-L-glutamine; Glycyl-L-glutamate; Glycylleucine; Glycyl-L-methionine; Glycylphenylalanine; Glycylproline; Glycyl-L-tyrosine; proton; Water; Hydrogen sulfide; Hg2+; L-histidine; L-isoleucine; potassium; L-lactate; Lactulose; Lactose; L-leucine; Maltose; Maltohexaose; maltotriose; D-Mannose; D-Methionine; L-methionine; L-methionyl-L-alanine; L-methionine-R-sulfoxide; L-Methionine Sulfoxide; magnesium; Mn2+; D-Mannitol; Menaquinone 7; Sodium; Nicotinate; Nitrosochloramphenicol; Ammonium; Nitrazepam, Benzalin, Neozepam; O2; Lead; Protoheme; hydrogenphosphate; (R)-Pantothenate; L-proline; Putrescine; Pyridoxamine; Pyridoxal; Pyridoxine; Riboflavin; Salicin; D-glucitol; sulfate; Spermidine; Succinate; Sucrose; Taurine; taurocholate; taurochenodeoxycholate; Taurodeoxycholic acid; 5,6,7,8-Tetrahydrofolate; Thiamin; Trehalose; uracil; Urea; L-valine; Xanthine; Zinc.